Cardiolipin Biosynthesis CL(12:0/i-14:0/17:0/i-22:0) (SMP0193594)

Organism: Homo sapiens
Category: Metabolite Pathway / Metabolic

Summary:
Cardiolipin (CL) is an important component of the inner mitochondrial membrane where it constitutes about 20% of the total lipid composition. It is essential for the optimal function of numerous enzymes that are involved in mitochondrial energy metabolism (Wikipedia). Cardiolipin biosynthesis occurs mainly in the mitochondria, but there also exists an alternative synthesis route for CDP-diacylglycerol that takes place in the endoplasmic reticulum. This second route may supplement this pathway. All membrane-localized enzymes are coloured dark green in the image. First, dihydroxyacetone phosphate (or glycerone phosphate) from glycolysis is used by the cytosolic enzyme glycerol-3-phosphate dehydrogenase [NAD(+)] to synthesize sn-glycerol 3-phosphate. Second, the mitochondrial outer membrane enzyme glycerol-3-phosphate acyltransferase esterifies an acyl-group to the sn-1 position of sn-glycerol 3-phosphate to form 1-acyl-sn-glycerol 3-phosphate (lysophosphatidic acid or LPA). Third, the enzyme 1-acyl-sn-glycerol-3-phosphate acyltransferase converts LPA into phosphatidic acid (PA or 1,2-diacyl-sn-glycerol 3-phosphate) by esterifying an acyl-group to the sn-2 position of the glycerol backbone. PA is then transferred to the inner mitochondrial membrane to continue cardiolipin synthesis. Fourth, magnesium-dependent phosphatidate cytidylyltransferase catalyzes the conversion of PA into CDP-diacylglycerol. Fifth, CDP-diacylglycerol--glycerol-3-phosphate 3-phosphatidyltransferase synthesizes phosphatidylglycerophosphate (PGP). Sixth, phosphatidylglycerophosphatase and protein-tyrosine phosphatase dephosphorylates PGP to form phosphatidylglycerol (PG). Last, cardiolipin synthase catalyzes the synthesis of cardiolipin by transferring a phosphatidyl group from a second CDP-diacylglycerol to PG. It requires a divalent metal cation cofactor.

References:
PMID 16678169, PMID 21173190, PMID 22409430, PMID 16460752, PMID 24549054, PMID 7772607, PMID 14702039, PMID 17974005